# Cardiolipin Biosynthesis CL(14:0/i-14:0/a-21:0/i-21:0) (SMP0203152)

Organism: Homo sapiens
Category: Metabolic

## Reactions among these elements
1. Dihydroxyacetone phosphate + NADH => Glycerol 3-phosphate + NAD; enzyme: Glycerol-3-phosphate dehydrogenase [NAD(+)], cytoplasmic (GPD1)
2. Tetradecanoyl-CoA  + Glycerol 3-phosphate => Coenzyme A + LysoPA(14:0/0:0); enzyme: Glycerol-3-phosphate acyltransferase (GPAM), glycerol-3-phosphate acyltransferase

## Proteins
Glycerol-3-phosphate dehydrogenase [NAD(+)], cytoplasmic (GPD1, P21695); 1-Acyl-sn-glycerol-3-phosphate acyltransferase epsilon (AGPAT5, Q9NUQ2); Phosphatidate cytidylyltransferase 2 (CDS2, O95674); CDP-diacylglycerol--glycerol-3-phosphate 3-phosphatidyltransferase, mitochondrial (PGS1, Q32NB8); Phosphatidylglycerophosphatase and protein-tyrosine phosphatase 1 (PTPMT1, Q8WUK0); Cardiolipin synthase (CRLS1, Q9UJA2); Glycerol-3-phosphate acyltransferase

## Genes in the diagram
GPAM

## Metabolites
CDP-DG(a-21:0/i-21:0); Coenzyme A; Cytidine monophosphate; Cytidine triphosphate; Dihydroxyacetone phosphate; Glycerol 3-phosphate; Hydrogen Ion; Isotetradecanoyl-CoA; LysoPA(14:0/0:0); NAD; NADH; PG(16:0/16:0); Phosphate; Pyrophosphate; Tetradecanoyl-CoA ; Water

## Summary
Cardiolipin (CL) is an important component of the inner mitochondrial membrane where it constitutes about 20% of the total lipid composition. It is essential for the optimal function of numerous enzymes that are involved in mitochondrial energy metabolism (Wikipedia). Cardiolipin biosynthesis occurs mainly in the mitochondria, but there also exists an alternative synthesis route for CDP-diacylglycerol that takes place in the endoplasmic reticulum. This second route may supplement this pathway. All membrane-localized enzymes are coloured dark green in the image. First, dihydroxyacetone phosphate (or glycerone phosphate) from glycolysis is used by the cytosolic enzyme glycerol-3-phosphate dehydrogenase [NAD(+)] to synthesize sn-glycerol 3-phosphate. Second, the mitochondrial outer membrane enzyme glycerol-3-phosphate acyltransferase esterifies an acyl-group to the sn-1 position of sn-glycerol 3-phosphate to form 1-acyl-sn-glycerol 3-phosphate (lysophosphatidic acid or LPA). Third, the enzyme 1-acyl-sn-glycerol-3-phosphate acyltransferase converts LPA into phosphatidic acid (PA or 1,2-diacyl-sn-glycerol 3-phosphate) by esterifying an acyl-group to the sn-2 position of the glycerol backbone. PA is then transferred to the inner mitochondrial membrane to continue cardiolipin synthesis. Fourth, magnesium-dependent phosphatidate cytidylyltransferase catalyzes the conversion of PA into CDP-diacylglycerol. Fifth, CDP-diacylglycerol--glycerol-3-phosphate 3-phosphatidyltransferase synthesizes phosphatidylglycerophosphate (PGP). Sixth, phosphatidylglycerophosphatase and protein-tyrosine phosphatase dephosphorylates PGP to form phosphatidylglycerol (PG). Last, cardiolipin synthase catalyzes the synthesis of cardiolipin by transferring a phosphatidyl group from a second CDP-diacylglycerol to PG. It requires a divalent metal cation cofactor.

## References
PMID 16678169, PMID 21173190, PMID 22409430, PMID 16460752, PMID 24549054, PMID 7772607, PMID 14702039, PMID 17974005